One subsystem of Roseibacterium-elongatum (paromita98/RECONSTRUCTION-OF-GENOME-SCALE-METABOLIC-MODEL), a genome-scale metabolic model of Roseicyclus elongatus: 65 reactions and 6 genes.

1. Succinyl-CoA:acetyl-CoA C-acyltransferase, EC 2.3.1.174
   CoA + 3-Oxoadipyl-CoA => Acetyl-CoA + Succinyl-CoA  (cytosol)
   Genes: NZ_CP004372_1_2277660_2278862

2. acetyl-CoA:propanoyl-CoA 2-C-acetyltransferase, EC 2.3.1.9, 2.3.1.16
   Acetyl-CoA + Propionyl-CoA <=> CoA + 2-Methylacetoacetyl-CoA  (cytosol)
   Genes: NZ_CP004372_1_2277660_2278862

3. butanoyl-CoA:acetyl-CoA C-butanoyltransferase, EC 2.3.1.9, 2.3.1.16
   Acetyl-CoA + Butyryl-CoA <=> CoA + 3-Oxohexanoyl-CoA  (cytosol)
   Genes: NZ_CP004372_1_2277660_2278862

4. (S)-Hydroxyhexanoyl-CoA:NAD+ oxidoreductase, EC 1.1.1.35
   NAD + (S)-Hydroxyhexanoyl-CoA <=> H+ + NADH + 3-Oxohexanoyl-CoA  (cytosol)
   Genes: NZ_CP004372_1_2295859_2297715 or NZ_CP004372_1_3503063_3505222

5. Octanoyl-CoA:acetyl-CoA C-acyltransferase, EC 2.3.1.9, 2.3.1.16
   Acetyl-CoA + Octanoyl-CoA <=> CoA + 3-Oxodecanoyl-CoA  (cytosol)
   Genes: NZ_CP004372_1_2277660_2278862

6. (S)-Hydroxydecanoyl-CoA:NAD+ oxidoreductase, EC 1.1.1.35
   NAD + (S)-Hydroxydecanoyl-CoA <=> H+ + NADH + 3-Oxodecanoyl-CoA  (cytosol)
   Genes: NZ_CP004372_1_2295859_2297715 or NZ_CP004372_1_3503063_3505222

7. myristoyl-CoA:acetylCoA C-myristoyltransferase, EC 2.3.1.9, 2.3.1.16
   Acetyl-CoA + Myristoyl-CoA <=> CoA + 3-Oxopalmitoyl-CoA  (cytosol)
   Genes: NZ_CP004372_1_2277660_2278862

8. (S)-3-Hydroxyhexadecanoyl-CoA:NAD+ oxidoreductase, EC 1.1.1.35
   NAD + (S)-3-Hydroxyhexadecanoyl-CoA <=> H+ + NADH + 3-Oxopalmitoyl-CoA  (cytosol)
   Genes: NZ_CP004372_1_2295859_2297715 or NZ_CP004372_1_3503063_3505222

9. Decanoyl-CoA:acetyl-CoA C-acyltransferase, EC 2.3.1.9, 2.3.1.16
   Acetyl-CoA + Decanoyl-CoA <=> CoA + 3-Oxododecanoyl-CoA  (cytosol)
   Genes: NZ_CP004372_1_2277660_2278862

10. (S)-3-Hydroxydodecanoyl-CoA:NAD+ oxidoreductase, EC 1.1.1.35
   NAD + (S)-3-Hydroxydodecanoyl-CoA <=> H+ + NADH + 3-Oxododecanoyl-CoA  (cytosol)
   Genes: NZ_CP004372_1_2295859_2297715 or NZ_CP004372_1_3503063_3505222

11. Hexanoyl-CoA:acetyl-CoA C-acyltransferase, EC 2.3.1.9, 2.3.1.16
   Acetyl-CoA + Hexanoyl-CoA <=> CoA + 3-Oxooctanoyl-CoA  (cytosol)
   Genes: NZ_CP004372_1_2277660_2278862

12. (S)-Hydroxyoctanoyl-CoA:NAD+ oxidoreductase, EC 1.1.1.35
   NAD + (S)-Hydroxyoctanoyl-CoA <=> H+ + NADH + 3-Oxooctanoyl-CoA  (cytosol)
   Genes: NZ_CP004372_1_2295859_2297715 or NZ_CP004372_1_3503063_3505222

13. rxn03796, EC 2.3.1.9, 2.3.1.16
   CoA + Benzoyl acetyl-CoA <=> H+ + Acetyl-CoA + Benzoyl-CoA  (cytosol)
   Genes: NZ_CP004372_1_2277660_2278862

14. Acyl-CoA:acetyl-CoA C-acyltransferase, EC 2.3.1.9, 2.3.1.16
   Acetyl-CoA + Acyl-CoA <=> CoA + 3-Oxoacyl-CoA  (cytosol)
   Genes: NZ_CP004372_1_2277660_2278862

15. (3S)-3-Hydroxyacyl-CoA:NAD+ oxidoreductase, EC 1.1.1.35
   NAD + (S)-3-Hydroxyacyl-CoA <=> H+ + NADH + 3-Oxoacyl-CoA  (cytosol)
   Genes: NZ_CP004372_1_2295859_2297715 or NZ_CP004372_1_3503063_3505222

16. Lauroyl-CoA:acetyl-CoA C-acyltransferase, EC 2.3.1.9, 2.3.1.16
   Acetyl-CoA + Lauroyl-CoA <=> CoA + 3-Oxotetradecanoyl-CoA  (cytosol)
   Genes: NZ_CP004372_1_2277660_2278862

17. (S)-3-Hydroxytetradecanoyl-CoA:NAD+ oxidoreductase, EC 1.1.1.35
   H+ + NADH + 3-Oxotetradecanoyl-CoA => NAD + (S)-3-Hydroxytetradecanoyl-CoA  (cytosol)
   Genes: NZ_CP004372_1_2295859_2297715 or NZ_CP004372_1_3503063_3505222

18. (S)-3-Hydroxytetradecanoyl-CoA hydro-lyase, EC 4.2.1.17
   (S)-3-Hydroxytetradecanoyl-CoA <=> H2O + (2E)-Tetradecenoyl-CoA  (cytosol)
   Genes: NZ_CP004372_1_2295820_2297709 or NZ_CP004372_1_3503042_3505219

19. rxn07681, EC 2.3.1.9, 2.3.1.16
   Acetyl-CoA + OPC6-CoA <=> CoA + 3-Oxo-OPC8-CoA  (cytosol)
   Genes: NZ_CP004372_1_2277660_2278862

20. rxn07680, EC 1.1.1.35
   NAD + 3-Hydroxy-OPC8-CoA <=> H+ + NADH + 3-Oxo-OPC8-CoA  (cytosol)
   Genes: NZ_CP004372_1_2295859_2297715 or NZ_CP004372_1_3503063_3505222

21. rxn07685, EC 2.3.1.9, 2.3.1.16
   Acetyl-CoA + OPC4-CoA <=> CoA + 3-Oxo-OPC6-CoA  (cytosol)
   Genes: NZ_CP004372_1_2277660_2278862

22. rxn07684, EC 1.1.1.35
   NAD + 3-Hydroxy-OPC6-CoA <=> H+ + NADH + 3-Oxo-OPC6-CoA  (cytosol)
   Genes: NZ_CP004372_1_2295859_2297715 or NZ_CP004372_1_3503063_3505222

23. rxn07689, EC 2.3.1.9, 2.3.1.16
   Acetyl-CoA + (+)-7-Isojasmonic acid CoA <=> CoA + 3-Oxo-OPC4-CoA  (cytosol)
   Genes: NZ_CP004372_1_2277660_2278862

24. rxn07688, EC 1.1.1.35
   NAD + 3-Hydroxy-OPC4-CoA <=> H+ + NADH + 3-Oxo-OPC4-CoA  (cytosol)
   Genes: NZ_CP004372_1_2295859_2297715 or NZ_CP004372_1_3503063_3505222

25. rxn07727, EC 2.3.1.9, 2.3.1.16
   Acetyl-CoA + (4Z,7Z,10Z,13Z,16Z,19Z)-Docosahexaenoyl-CoA <=> CoA + (6Z,9Z,12Z,15Z,18Z,21Z)-3-Oxotetracosahexa-6,9,12,15,18,21-enoyl-CoA  (cytosol)
   Genes: NZ_CP004372_1_2277660_2278862

26. rxn07743, EC 2.3.1.9, 2.3.1.16
   Acetyl-CoA + (4Z,7Z,10Z,13Z,16Z)-Docosapentaenoyl-CoA <=> CoA + (6Z,9Z,12Z,15Z,18Z)-3-Oxotetracosapenta-6,9,12,15,18-enoyl-CoA  (cytosol)
   Genes: NZ_CP004372_1_2277660_2278862

27. 7-methyl-3-oxo-6-octenoyl-CoA:acetyl-CoA C-acyltransferase, EC 2.3.1.9, 2.3.1.16
   CoA + 7-Methyl-3-oxo-6-octenoyl-CoA <=> Acetyl-CoA + 5-Methylhex-4-enoyl-CoA  (cytosol)
   Genes: NZ_CP004372_1_2277660_2278862

28. 3-methylcrotonyl-CoA:acetyl-CoA C-acyltransferase, EC 2.3.1.9, 2.3.1.16
   CoA + 5-Methyl-3-oxo-4-hexenoyl-CoA <=> H+ + Acetyl-CoA + Dimethylacryloyl-CoA  (cytosol)
   Genes: NZ_CP004372_1_2277660_2278862

29. 3-Hydroxyisopentyl-CoA hydro-lyase, EC 4.2.1.17
   3-Hydroxyisovaleryl-CoA <=> H2O + H+ + Dimethylacryloyl-CoA  (cytosol)
   Genes: NZ_CP004372_1_2295820_2297709 or NZ_CP004372_1_3503042_3505219

30. (S)-3-Hydroxybutanoyl-CoA:NAD+ oxidoreductase, EC 1.1.1.35
   NAD + (S)-3-Hydroxybutyryl-CoA <=> H+ + NADH + Acetoacetyl-CoA  (cytosol)
   Genes: NZ_CP004372_1_2295859_2297715 or NZ_CP004372_1_3503063_3505222

31. 3-Hydroxypropionyl-CoA hydro-lyase, EC 4.2.1.17
   3-Hydroxypropanoyl-CoA <=> H2O + Acrylyl-CoA  (cytosol)
   Genes: NZ_CP004372_1_2295820_2297709 or NZ_CP004372_1_3503042_3505219

32. (S)-3-Hydroxydodecanoyl-CoA hydro-lyase, EC 4.2.1.17
   (S)-3-Hydroxydodecanoyl-CoA <=> H2O + (2E)-Dodecenoyl-CoA  (cytosol)
   Genes: NZ_CP004372_1_2295820_2297709 or NZ_CP004372_1_3503042_3505219

33. (2S,3S)-3-Hydroxy-2-methylbutanoyl-CoA hydro-liase, EC 4.2.1.17
   2-methyl-3-hydroxy-butyryl-CoA <=> H2O + Tiglyl-CoA  (cytosol)
   Genes: NZ_CP004372_1_2295820_2297709 or NZ_CP004372_1_3503042_3505219

34. Enoyl-CoA-hydratase-1, EC 4.2.1.17
   H2O + H+ + Tiglyl-CoA <=> 3-Hydroxy-2-methyl-butyryl-CoA  (cytosol)
   Genes: NZ_CP004372_1_2295820_2297709 or NZ_CP004372_1_3503042_3505219

35. (S)-3-Hydroxyisobutyryl-CoA hydro-lyase, EC 4.2.1.17
   H2O + Methacrylyl-CoA <=> (S)-3-Hydroxyisobutyryl-CoA  (cytosol)
   Genes: NZ_CP004372_1_2295820_2297709 or NZ_CP004372_1_3503042_3505219

36. (S)-3-Hydroxyhexadecanoyl-CoA hydro-lyase, EC 4.2.1.17
   (S)-3-Hydroxyhexadecanoyl-CoA <=> H2O + (2E)-Hexadecenoyl-CoA  (cytosol)
   Genes: NZ_CP004372_1_2295820_2297709 or NZ_CP004372_1_3503042_3505219

37. (S)-Hydroxydecanoyl-CoA hydro-lyase, EC 4.2.1.17
   (S)-Hydroxydecanoyl-CoA <=> H2O + (2E)-Decenoyl-CoA  (cytosol)
   Genes: NZ_CP004372_1_2295820_2297709 or NZ_CP004372_1_3503042_3505219

38. (S)-Hydroxyoctanoyl-CoA hydro-lyase, EC 4.2.1.17
   (S)-Hydroxyoctanoyl-CoA <=> H2O + (2E)-Octenoyl-CoA  (cytosol)
   Genes: NZ_CP004372_1_2295820_2297709 or NZ_CP004372_1_3503042_3505219

39. (S)-Hydroxyhexanoyl-CoA hydro-lyase, EC 4.2.1.17
   (S)-Hydroxyhexanoyl-CoA <=> H2O + (2E)-Hexenoyl-CoA  (cytosol)
   Genes: NZ_CP004372_1_2295820_2297709 or NZ_CP004372_1_3503042_3505219

40. 3alpha,7alpha,24-trihydroxy-5beta-cholestanoyl-CoA:NAD+ oxidoreductase, EC 1.1.1.35
   NAD + 3alpha,7alpha,24-Trihydroxy-5beta-cholestanoyl-CoA <=> H+ + NADH + 3alpha,7alpha-Dihydroxy-5beta-24-oxocholestanoyl-CoA  (cytosol)
   Genes: NZ_CP004372_1_2295859_2297715 or NZ_CP004372_1_3503063_3505222

41. acetyl-CoA C-acyltransferase, putative / 3-ketoacyl-CoA thiolase, putative, EC 2.3.1.9, 2.3.1.16
   CoA + 3alpha,7alpha-Dihydroxy-5beta-24-oxocholestanoyl-CoA => Propionyl-CoA + Chenodeoxyglycocholoyl-CoA  (cytosol)
   Genes: NZ_CP004372_1_2277660_2278862

42. 3alpha,7alpha,12alpha,24-tetrahydroxy-5beta-cholestanoyl-CoA:NAD+ oxidoreductase, EC 1.1.1.35
   NAD + 3alpha,7alpha,12alpha,24-Tetrahydroxy-5beta-cholestanoyl-CoA <=> H+ + NADH + 3alpha,7alpha,12alpha-Trihydroxy-5beta-24-oxocholestanoyl-CoA  (cytosol)
   Genes: NZ_CP004372_1_2295859_2297715 or NZ_CP004372_1_3503063_3505222

43. 3alpha,7alpha,12alpha,24-tetrahydroxy-5beta-cholestanoyl-CoA:NAD+ oxidoreductase, EC 1.1.1.35
   NAD + (24R,25R)-3alpha,7alpha,12alpha,24-Tetrahydroxy-5beta-cholestan-26- oyl-CoA <=> H+ + NADH + 3alpha,7alpha,12alpha-Trihydroxy-5beta-24-oxocholestanoyl-CoA  (cytosol)
   Genes: NZ_CP004372_1_2295859_2297715 or NZ_CP004372_1_3503063_3505222

44. (3S)-3-Hydroxyacyl-CoA:NAD+ oxidoreductase, EC 1.1.1.35
   NAD + (Hydroxymethylphenyl)succinyl-CoA <=> H+ + NADH + Benzoylsuccinyl-CoA  (cytosol)
   Genes: NZ_CP004372_1_2295859_2297715 or NZ_CP004372_1_3503063_3505222

45. cis-2-Methyl-5-isopropylhexa-2,5-dienoyl-CoA hydro-lyase, EC 4.2.1.17
   H2O + cis-2-Methyl-5-isopropylhexa-2,5-dienoyl-CoA <=> 3-Hydroxy-2,6-dimethyl-5-methylene-heptanoyl-CoA  (cytosol)
   Genes: NZ_CP004372_1_2295820_2297709 or NZ_CP004372_1_3503042_3505219

46. trans-2-Methyl-5-isopropylhexa-2,5-dienoyl-CoA hydro-lyase, EC 4.2.1.17
   H2O + trans-2-Methyl-5-isopropylhexa-2,5-dienoyl-CoA <=> 3-Hydroxy-2,6-dimethyl-5-methylene-heptanoyl-CoA  (cytosol)
   Genes: NZ_CP004372_1_2295820_2297709 or NZ_CP004372_1_3503042_3505219

47. (S)-3-hydroxyacyl-CoA:NAD+ oxidoreductase, EC 1.1.1.35
   H+ + NADH + 3-Oxoadipyl-CoA => NAD + (3S)-3-Hydroxyadipyl-CoA  (cytosol)
   Genes: NZ_CP004372_1_2295859_2297715 or NZ_CP004372_1_3503063_3505222

48. (3S)-3-hydroxyacyl-CoA hydro-lyase, EC 4.2.1.17
   H2O + 5-Carboxy-2-pentenoyl-CoA <=> H+ + (3S)-3-Hydroxyadipyl-CoA  (cytosol)
   Genes: NZ_CP004372_1_2295820_2297709 or NZ_CP004372_1_3503042_3505219

49. (3S)-3-Hydroxyacyl-CoA hydro-lyase, EC 4.2.1.17
   (S)-3-Hydroxyacyl-CoA <=> H2O + trans-2-Enoyl-CoA  (cytosol)
   Genes: NZ_CP004372_1_2295820_2297709 or NZ_CP004372_1_3503042_3505219

50. (3R)-3-Hydroxyacyl-CoA hydro-lyase, EC 4.2.1.17
   (R)-3-Hydroxyacyl-CoA <=> H2O + cis-2,3-Dehydroacyl-CoA  (cytosol)
   Genes: NZ_CP004372_1_2295820_2297709 or NZ_CP004372_1_3503042_3505219

51. rxn07679, EC 4.2.1.17
   3-Hydroxy-OPC8-CoA <=> H2O + trans-2-Enoyl-OPC8-CoA  (cytosol)
   Genes: NZ_CP004372_1_2295820_2297709 or NZ_CP004372_1_3503042_3505219

52. rxn07683, EC 4.2.1.17
   3-Hydroxy-OPC6-CoA <=> H2O + trans-2-Enoyl-OPC6-CoA  (cytosol)
   Genes: NZ_CP004372_1_2295820_2297709 or NZ_CP004372_1_3503042_3505219

53. rxn07687, EC 4.2.1.17
   3-Hydroxy-OPC4-CoA <=> H2O + trans-2-Enoyl-OPC4-CoA  (cytosol)
   Genes: NZ_CP004372_1_2295820_2297709 or NZ_CP004372_1_3503042_3505219

54. 3-hydroxy-5-methylhex-4-enoyl-CoA hydro-lyase, EC 4.2.1.17
   H2O + (2E)-5-Methylhexa-2,4-dienoyl-CoA <=> 3-Hydroxy-5-methylhex-4-enoyl-CoA  (cytosol)
   Genes: NZ_CP004372_1_2295820_2297709 or NZ_CP004372_1_3503042_3505219

55. 3-hydroxy-5-methylhex-4-enoyl-CoA:NAD+ oxidoreductase, EC 1.1.1.35
   NAD + 3-Hydroxy-5-methylhex-4-enoyl-CoA <=> H+ + NADH + 5-Methyl-3-oxo-4-hexenoyl-CoA  (cytosol)
   Genes: NZ_CP004372_1_2295859_2297715 or NZ_CP004372_1_3503063_3505222

56. 3-hydroxyacyl-CoA dehydratase (3-hydroxyoctadecanoyl-CoA), EC 4.2.1.17
   (S)-3-Hydroxyoctadecanoyl-CoA <=> H2O + (2E)-Octadecenoyl-CoA  (cytosol)
   Genes: NZ_CP004372_1_2295820_2297709 or NZ_CP004372_1_3503042_3505219

57. 3-hydroxyacyl-CoA dehydrogenase (3-oxooctadecanoyl-CoA), EC 1.1.1.35
   NAD + (S)-3-Hydroxyoctadecanoyl-CoA => H+ + NADH + 3-Oxostearoyl-CoA  (cytosol)
   Genes: NZ_CP004372_1_2295859_2297715 or NZ_CP004372_1_3503063_3505222

58. 3-ketoacyl-CoA thiolase, EC 2.3.1.9, 2.3.1.16
   CoA + 3-Oxostearoyl-CoA => H+ + Acetyl-CoA + Palmitoyl-CoA  (cytosol)
   Genes: NZ_CP004372_1_2277660_2278862

59. acyl-CoA oxidase (hexadecanoyl-CoA), peroxisomal, EC 1.3.3.6
   O2 + Palmitoyl-CoA => H2O2 + (2E)-Hexadecenoyl-CoA  (cytosol)
   Genes: NZ_CP004372_1_2206599_2205436

60. acyl-CoA oxidase (octadecanoyl-CoA), peroxisomal, EC 1.3.3.6
   H+ + O2 + strcoa => H2O2 + (2E)-Octadecenoyl-CoA  (cytosol)
   Genes: NZ_CP004372_1_2206599_2205436

61. acyl-CoA oxidase, EC 1.3.3.6
   O2 + Myristoyl-CoA => H2O2 + (2E)-Tetradecenoyl-CoA  (cytosol)
   Genes: NZ_CP004372_1_2206599_2205436

62. acyl-CoA oxidase (dodecanoyl-CoA), peroxisomal, EC 1.3.3.6
   O2 + Lauroyl-CoA => H2O2 + (2E)-Dodecenoyl-CoA  (cytosol)
   Genes: NZ_CP004372_1_2206599_2205436

63. acyl-CoA oxidase (decanoyl-CoA), peroxisomal, EC 1.3.3.6
   O2 + Decanoyl-CoA => H2O2 + (2E)-Decenoyl-CoA  (cytosol)
   Genes: NZ_CP004372_1_2206599_2205436

64. Enoyl-CoA hydratase, EC 4.2.1.17
   H2O + H+ + Methacrylyl-CoA <=> 3-Hydroxyisobutyryl-CoA  (cytosol)
   Genes: NZ_CP004372_1_2295820_2297709 or NZ_CP004372_1_3503042_3505219

65. 3-Hydroxy-2-methylpropanoate:NAD+ oxidoreductase, EC 1.1.1.35
   NAD + (2R)-3-hydroxy-2-methylpropanoate <=> H+ + NADH + (2S)-2-methyl-3-oxopropanoate  (cytosol)
   Genes: NZ_CP004372_1_2295859_2297715 or NZ_CP004372_1_3503063_3505222

Subsystem: fatty acid beta-oxidation VI (peroxisome)